AGORA2 Bifidobacterium breve MCC 1114: Citric acid cycle
Organism: Bifidobacterium breve MCC 1114
13 reactions and 6 genes.

reaction | equation | compartment | EC | gene rule | PMID
aconitase (half-reaction A, Citrate hydro-lyase) | Citrate ⇌ cis-Aconitate + H2O | cytosol | 4.2.1.3 | unknown gene and BBM1114_RS01555 | -
aconitase (half-reaction B, Isocitrate hydro-lyase) | cis-Aconitate + H2O ⇌ Isocitrate | cytosol | 4.2.1.3 | unknown gene and BBM1114_RS01555 | -
Oxaloacetate synthase, reversible | Citrate + CoA + H+ ⇌ Acetyl-CoA + H2O + Oxaloacetate | cytosol | 2.3.3.1, 2.3.3.3, 4.1.3.7 | BBM1114_RS05590 | -
Malate Dehydrogenase | L-malate + NAD+ ⇌ H+ + NADH + Oxaloacetate | cytosol | 1.1.1.299, 1.1.1.37 | - | -
phosphoenolpyruvate carboxykinase | ATP + Oxaloacetate → ADP + CO2 + Phosphoenolpyruvate | cytosol | 4.1.1.49 | - | -
succinate dehyrdogenase | FADH2 + Ubiquinone-8 ⇌ FAD + Ubiquinol-8 | cytosol | 1.3.99.1 | BBM1114_RS00365 and BBM1114_RS00360 | -
fumarate reductase | Fumarate + Menaquinol 8 → Menaquinone 8 + Succinate | cytosol | 1.3.99.1 | BBM1114_RS00365 or (BBM1114_RS00365 and BBM1114_RS00360) | -
succinate dehydrogenase | FAD + Succinate ⇌ FADH2 + Fumarate | cytosol | 1.3.5.2 | BBM1114_RS00365 and BBM1114_RS00360 and unknown gene | -
fumarate reductase | 2-Demethylmenaquinol 8 + Fumarate → 2-Demethylmenaquinone 8 + Succinate | cytosol | 1.3.99.1 | BBM1114_RS00365 or (BBM1114_RS00365 and BBM1114_RS00360) | -
succinate dehydrogenase (irreversible) | Ubiquinone-8 + Succinate → Fumarate + Ubiquinol-8 | cytosol | 1.3.5.2 | BBM1114_RS00365 or (BBM1114_RS00365 and BBM1114_RS00360) | -
fumarate reductase | Fumarate + Ubiquinol-8 → Ubiquinone-8 + Succinate | cytosol | 1.3.99.1 | - | -
succinyl-CoA synthetase (ADP-forming) | ATP + CoA + Succinate ⇌ ADP + phosphate + Succinyl-CoA | cytosol | 6.2.1.5 | BBM1114_RS08985 and BBM1114_RS08980 | -
Fumarase | Fumarate + H2O ⇌ L-malate | cytosol | 4.2.1.2 | - | -

Genes: BBM1114_RS01555, BBM1114_RS00365, BBM1114_RS00360, BBM1114_RS05590, BBM1114_RS08985, BBM1114_RS08980